One subsystem of AGORA2 Desulfovibrio desulfuricans subsp desulfuricans str ATCC 27774, a genome-scale metabolic model of Desulfovibrio desulfuricans subsp desulfuricans str ATCC 27774, version 2.01: 150 reactions and 47 genes.

reaction | equation | compartment | EC | gene rule | PMID
14-methyl-hexa-decanoyl-ACP[acyl-carrier-protein] transferase | 14-methyl-hexa-decanoyl-ACP + CoA <=> acyl carrier protein + fa12coa,Anteiso-C17:0 CoA Anteisoheptadecanoyl-CoA | cytosol | 2.3.1.180 | DDES_RS12765 or DDES_RS03920 | -
2-methylbutanoyl-CoA[acyl-carrier-protein] transferase | 2-methylbutanoyl-CoA(4-) + acyl carrier protein <=> 2-methylbutanoyl-ACP,2-methylbutyryl-ACP + CoA | cytosol | 2.3.1.180 | DDES_RS12765 or DDES_RS03920 | -
12-methyl-tetra-decanoyl-ACP[acyl-carrier-protein] transferase | 12-methyl-tetra-decanoyl-ACP + CoA <=> acyl carrier protein + fa4coa,Anteiso-C15:0 CoA Anteisopentadecanoyl-CoA | cytosol | 2.3.1.180 | DDES_RS12765 or DDES_RS03920 | -
2-methylpropionyl-CoA[acyl-carrier-protein] transferase | acyl carrier protein + isobutyryl-CoA(4-) <=> 2-methylpropionyl-ACP,isobutyryl-ACP + CoA | cytosol | 2.3.1.180 | DDES_RS12765 or DDES_RS03920 | -
14-methyl-pentadecanoyl-ACP[acyl-carrier-protein] transferase | 14-methyl-pentadecanoyl-ACP + CoA <=> acyl carrier protein + fa6coa,Iso-C16:0 CoA Isohexadecanoyl-CoA | cytosol | 2.3.1.180 | DDES_RS12765 or DDES_RS03920 | -
15-methyl-hexa-decanoyl-ACP[acyl-carrier-protein] transferase | 15-methyl-hexa-decanoyl-ACP + CoA <=> acyl carrier protein + fa11coa, Iso-C17:0 CoA Isoheptadecanoyl-CoA | cytosol | 2.3.1.180 | DDES_RS03920 or DDES_RS12765 | -
13-methyl-tetra-decanoyl-ACP[acyl-carrier-protein] transferase | 13-methyl-tetra-decanoyl-ACP + CoA <=> acyl carrier protein + fa3coa,Iso-C15:0 CoA Isopentadecanoyl-CoA | cytosol | 2.3.1.180 | DDES_RS12765 or DDES_RS03920 | -
12-methyl-tridecanoyl-ACP[acyl-carrier-protein] transferase | 12-methyl-tridecanoyl-ACP + CoA <=> acyl carrier protein + fa1coa,Iso-C14:0 CoA Isotetradecanoyl-CoA | cytosol | 2.3.1.180 | DDES_RS12765 or DDES_RS03920 | -
3-methylbutanoyl-CoA[acyl-carrier-protein] transferase | acyl carrier protein + Isovaleryl-CoA <=> 3-methylbutanoyl-ACP,isovaleryl-ACP + CoA | cytosol | 2.3.1.180 | DDES_RS12765 or DDES_RS03920 | -
hexadecanoyl-ACP[acyl-carrier-protein] transferase | CoA + Palmitoyl-ACP (n-C16:0ACP) <=> acyl carrier protein + Palmitoyl-CoA (n-C16:0CoA) | cytosol | 2.3.1.180 | DDES_RS03920 or DDES_RS12765 | -
stearyl-ACP[acyl-carrier-protein] transferase | CoA + Octadecanoyl-ACP (n-C18:0ACP) <=> acyl carrier protein + Stearoyl-CoA (n-C18:0CoA) | cytosol | 2.3.1.180 | DDES_RS03920 or DDES_RS12765 | -
tetradecanoyl-ACP[acyl-carrier-protein] transferase | CoA + Myristoyl-ACP (n-C14:0ACP) <=> acyl carrier protein + Tetradecanoyl-CoA (n-C14:0CoA) | cytosol | 2.3.1.180 | DDES_RS12765 or DDES_RS03920 | -
myristoyl-1-acylglycerol-3-phosphate O-acyltransferase | 1-tetradecanoyl-sn-glycerol 3-phosphate + Tetradecanoyl-CoA (n-C14:0CoA) => CoA + 1,2-ditetradecanoyl-sn-glycerol 3-phosphate | cytosol | 2.3.1.51 | DDES_RS06130 | -
CDP-diacylglycerol synthetase (n-C14:0) | CTP + H+ + 1,2-ditetradecanoyl-sn-glycerol 3-phosphate => CDP-1,2-ditetradecanoylglycerol + Diphosphate | cytosol | 2.7.7.41 | DDES_RS02705 or WP_012624155.1 | -
Phosphatidylglycerol synthase (n-C14:0) | CDP-1,2-ditetradecanoylglycerol + Glycerol 3-phosphate => CMP + H+ + Phosphatidylglycerophosphate (ditetradecanoyl, n-C14:0) | cytosol | 2.7.8.5 | WP_012624821.1 or DDES_RS06260 | -
phosphatidylglycerol phosphate phosphatase (n-C14:0) | H2O + Phosphatidylglycerophosphate (ditetradecanoyl, n-C14:0) => Phosphatidylglycerol (ditetradecanoyl, n-C14:0) + phosphate | cytosol | 3.1.3.27 | WP_012624136.1 or DDES_RS02600 | -
myristoyl-cardiolipin synthase | 2 Phosphatidylglycerol (ditetradecanoyl, n-C14:0) <=> cardiolipin (tetratetradecanoyl, n-C14:0) + Glycerol | cytosol | 2.7.8.- | DDES_RS12405 | -
palmitoyl-cardiolipin synthase | 2 Phosphatidylglycerol (dihexadecanoyl, n-C16:0) <=> cardiolipin (tetrahexadecanoyl, n-C16:0) + Glycerol | cytosol | 2.7.8.- | DDES_RS12405 | -
stearoyl-cardiolipin synthase | 2 Phosphatidylglycerol (dioctadecanoyl, n-C18:0) <=> cardiolipin (tetraoctadecanoyl, n-C18:0) + Glycerol | cytosol | 2.7.8.- | DDES_RS12405 | -
anteisopentadecanoyl-cardiolipin synthase | 2 Phosphatidylglycerol (12-methyl-tetradecanoyl, anteiso-C15) <=> cardiolipin (12-methyl-tetradecanoyl, anteiso-C15) + Glycerol | cytosol | 2.7.8.- | DDES_RS12405 | -
anteisoheptadecanoyl-cardiolipin synthase | 2 Phosphatidylglycerol (14-methyl-hexadecanoyl, anteiso-C17) <=> cardiolipin (14-methyl-hexadecanoyl, anteiso-C17) + Glycerol | cytosol | 2.7.8.- | DDES_RS12405 | -
isotetradecanoyl-cardiolipin synthase | 2 Phosphatidylglycerol (12-methyltridecanoyl, iso-C14) <=> cardiolipin (12-methyl-tridecanoyl, iso-C14) + Glycerol | cytosol | 2.7.8.- | DDES_RS12405 | -
isopentadecanoyl-cardiolipin synthase | 2 Phosphatidylglycerol (13-methyltetradecanoyl, iso-C15) <=> cardiolipin (13-methyl-tetradecanoyl, iso-C15) + Glycerol | cytosol | 2.7.8.- | DDES_RS12405 | -
isohexadecanoyl-cardiolipin synthase | 2 Phosphatidylglycerol (14-methylpentadecanoyl, iso-C16) <=> cardiolipin (14-methyl-pentadecanoyl, iso-C16) + Glycerol | cytosol | 2.7.8.- | DDES_RS12405 | -
isoheptadecanoyl-cardiolipin synthase | 2 Phosphatidylglycerol (15-methyl-hexadecanoyl, iso-C17) <=> cardiolipin (15-methyl-hexadecanoyl, iso-C17) + Glycerol | cytosol | 2.7.8.- | DDES_RS12405 | -
Glycerol Kinase | ATP + Glycerol => ADP + Glycerol 3-phosphate + H+ | cytosol | 2.7.1.30 | WP_012624973.1 or DDES_RS07080 | -
glycerol-3-phosphate acyltransferase (C12:0) | Dodecanoyl-ACP (n-C12:0ACP) + Glycerol 3-phosphate => 1-acyl-sn-glycerol 3-phosphate(2-) + acyl carrier protein | cytosol | 2.3.1.15 | WP_012623756.1 or (DDES_RS08440 and DDES_RS00560) | -
1-tetradecanoyl-sn-glycerol 3-phosphate O-acyltransferase (n-C12:0) | 1-acyl-sn-glycerol 3-phosphate(2-) + Dodecanoyl-ACP (n-C12:0ACP) => acyl carrier protein + 1,2-didodecanoyl-sn-glycerol 3-phosphate | cytosol | 2.3.1.51 | DDES_RS06130 | -
CDP-diacylglycerol synthetase (n-C12:0) | CTP + H+ + 1,2-didodecanoyl-sn-glycerol 3-phosphate => CDP-1,2-didodecanoylglycerol + Diphosphate | cytosol | 2.7.7.41 | WP_012624155.1 or DDES_RS02705 | -
Phosphatidylglycerol synthase (n-C12:0) | CDP-1,2-didodecanoylglycerol + Glycerol 3-phosphate => CMP + H+ + Phosphatidylglycerophosphate (didodecanoyl, n-C12:0) | cytosol | 2.7.8.5 | DDES_RS06260 or WP_012624821.1 | -
phosphatidylglycerol phosphate phosphatase (n-C14:0) | H2O + Phosphatidylglycerophosphate (didodecanoyl, n-C12:0) => Phosphatidylglycerol (didodecanoyl, n-C12:0) + phosphate | cytosol | 3.1.3.27 | WP_012624136.1 or DDES_RS02600 | -
Phosphatidylserine syntase (n-C12:0) | CDP-1,2-didodecanoylglycerol + L-serine => CMP + H+ + phosphatidylserine (didodecanoyl, n-C12:0) | cytosol | 2.7.8.8 | DDES_RS02640 or WP_012624142.1 | -
Phosphatidylserine decarboxylase (n-C12:0) | H+ + phosphatidylserine (didodecanoyl, n-C12:0) => CO2 + phosphatidylethanolamine (didodecanoyl, n-C12:0) | cytosol | 4.1.1.65 | DDES_RS02635 | -
glycerol-3-phosphate acyltransferase (C14:0) | Glycerol 3-phosphate + Myristoyl-ACP (n-C14:0ACP) => 1-tetradecanoyl-sn-glycerol 3-phosphate + acyl carrier protein | cytosol | 2.3.1.15 | WP_012623756.1 or (DDES_RS00560 and DDES_RS08440) | -
1-tetradecanoyl-sn-glycerol 3-phosphate O-acyltransferase (n-C14:0) | 1-tetradecanoyl-sn-glycerol 3-phosphate + Myristoyl-ACP (n-C14:0ACP) => acyl carrier protein + 1,2-ditetradecanoyl-sn-glycerol 3-phosphate | cytosol | 2.3.1.51 | DDES_RS06130 | -
glycerol-3-phosphate acyltransferase (C14:1) | Glycerol 3-phosphate + cis-tetradec-7-enoyl-[acyl-carrier protein] (n-C14:1) => 1-tetradec-7-enoyl-sn-glycerol 3-phosphate + acyl carrier protein | cytosol | 2.3.1.15 | WP_012623756.1 or (DDES_RS00560 and DDES_RS08440) | -
1-tetradec-7-enoyl-sn-glycerol 3-phosphate O-acyltransferase (n-C14:1) | 1-tetradec-7-enoyl-sn-glycerol 3-phosphate + cis-tetradec-7-enoyl-[acyl-carrier protein] (n-C14:1) => acyl carrier protein + 1,2-ditetradec-7-enoyl-sn-glycerol 3-phosphate | cytosol | 2.3.1.51 | DDES_RS06130 | -
CDP-diacylglycerol synthetase (n-C14:1) | CTP + H+ + 1,2-ditetradec-7-enoyl-sn-glycerol 3-phosphate => CDP-1,2-ditetradec-7-enoylglycerol + Diphosphate | cytosol | 2.7.7.41 | DDES_RS02705 or WP_012624155.1 | -
Phosphatidylglycerol synthase (n-C14:1) | CDP-1,2-ditetradec-7-enoylglycerol + Glycerol 3-phosphate => CMP + H+ + Phosphatidylglycerophosphate (ditetradec-7-enoyl, n-C14:1) | cytosol | 2.7.8.5 | WP_012624821.1 or DDES_RS06260 | -
phosphatidylglycerol phosphate phosphatase (n-C14:1) | H2O + Phosphatidylglycerophosphate (ditetradec-7-enoyl, n-C14:1) => Phosphatidylglycerol (ditetradec-7-enoyl, n-C14:1) + phosphate | cytosol | 3.1.3.27 | WP_012624136.1 or DDES_RS02600 | -
Phosphatidylserine syntase (n-C14:1) | CDP-1,2-ditetradec-7-enoylglycerol + L-serine => CMP + H+ + phosphatidylserine (ditetradec-7-enoyl, n-C14:1) | cytosol | 2.7.8.8 | DDES_RS02640 or WP_012624142.1 | -
Phosphatidylserine decarboxylase (n-C14:1) | H+ + phosphatidylserine (ditetradec-7-enoyl, n-C14:1) => CO2 + phosphatidylethanolamine (ditetradec-7-enoyl, n-C14:1) | cytosol | 4.1.1.65 | DDES_RS02635 | -
glycerol-3-phosphate acyltransferase (C16:0) | Glycerol 3-phosphate + Palmitoyl-ACP (n-C16:0ACP) => 1-hexadecanoyl-sn-glycerol 3-phosphate + acyl carrier protein | cytosol | 2.3.1.15 | WP_012623756.1 or (DDES_RS00560 and DDES_RS08440) | -
palmitoyl-1-acylglycerol-3-phosphate O-acyltransferase | 1-hexadecanoyl-sn-glycerol 3-phosphate + Palmitoyl-CoA (n-C16:0CoA) => CoA + 1,2-dihexadecanoyl-sn-glycerol 3-phosphate | cytosol | 2.3.1.51 | DDES_RS06130 | -
CDP-diacylglycerol synthetase (n-C16:0) | CTP + H+ + 1,2-dihexadecanoyl-sn-glycerol 3-phosphate => CDP-1,2-dihexadecanoylglycerol + Diphosphate | cytosol | 2.7.7.41 | WP_012624155.1 or DDES_RS02705 | -
Phosphatidylglycerol synthase (n-C16:0) | CDP-1,2-dihexadecanoylglycerol + Glycerol 3-phosphate => CMP + H+ + Phosphatidylglycerophosphate (dihexadecanoyl, n-C16:0) | cytosol | 2.7.8.5 | DDES_RS06260 or WP_012624821.1 | -
phosphatidylglycerol phosphate phosphatase (n-C16:0) | H2O + Phosphatidylglycerophosphate (dihexadecanoyl, n-C16:0) => Phosphatidylglycerol (dihexadecanoyl, n-C16:0) + phosphate | cytosol | 3.1.3.27 | DDES_RS02600 or WP_012624136.1 | -
Phosphatidylserine syntase (n-C16:0) | CDP-1,2-dihexadecanoylglycerol + L-serine => CMP + H+ + phosphatidylserine (dihexadecanoyl, n-C16:0) | cytosol | 2.7.8.8 | DDES_RS02640 or WP_012624142.1 | -
Phosphatidylserine decarboxylase (n-C16:0) | H+ + phosphatidylserine (dihexadecanoyl, n-C16:0) => CO2 + phosphatidylethanolamine (dihexadecanoyl, n-C16:0) | cytosol | 4.1.1.65 | DDES_RS02635 | -
1-hexadecanoyl-sn-glycerol 3-phosphate O-acyltransferase (n-C16:0) | 1-hexadecanoyl-sn-glycerol 3-phosphate + Palmitoyl-ACP (n-C16:0ACP) => acyl carrier protein + 1,2-dihexadecanoyl-sn-glycerol 3-phosphate | cytosol | 2.3.1.51 | DDES_RS06130 | -
glycerol-3-phosphate acyltransferase (C16:1) | Glycerol 3-phosphate + cis-hexadec-9-enoyl-[acyl-carrier protein] (n-C16:1) => 1-hexadec-9-enoyl-sn-glycerol 3-phosphate + acyl carrier protein | cytosol | 2.3.1.15 | WP_012623756.1 or (DDES_RS08440 and DDES_RS00560) | -
1-hexadec-7-enoyl-sn-glycerol 3-phosphate O-acyltransferase (n-C16:1) | 1-hexadec-9-enoyl-sn-glycerol 3-phosphate + cis-hexadec-9-enoyl-[acyl-carrier protein] (n-C16:1) => acyl carrier protein + 1,2-dihexadec-9-enoyl-sn-glycerol 3-phosphate | cytosol | 2.3.1.51 | DDES_RS06130 | -
CDP-diacylglycerol synthetase (n-C16:1) | CTP + H+ + 1,2-dihexadec-9-enoyl-sn-glycerol 3-phosphate => CDP-1,2-dihexadec-9-enoylglycerol + Diphosphate | cytosol | 2.7.7.41 | DDES_RS02705 or WP_012624155.1 | -
Phosphatidylglycerol synthase (n-C16:1) | CDP-1,2-dihexadec-9-enoylglycerol + Glycerol 3-phosphate => CMP + H+ + Phosphatidylglycerophosphate (dihexadec-9-enoyl, n-C16:1) | cytosol | 2.7.8.5 | WP_012624821.1 or DDES_RS06260 | -
phosphatidylglycerol phosphate phosphatase (n-C16:1) | H2O + Phosphatidylglycerophosphate (dihexadec-9-enoyl, n-C16:1) => Phosphatidylglycerol (dihexadec-9-enoyl, n-C16:1) + phosphate | cytosol | 3.1.3.27 | WP_012624136.1 or DDES_RS02600 | -
Phosphatidylserine syntase (n-C16:1) | CDP-1,2-dihexadec-9-enoylglycerol + L-serine => CMP + H+ + phosphatidylserine (dihexadec-9-enoyl, n-C16:1) | cytosol | 2.7.8.8 | WP_012624142.1 or DDES_RS02640 | -
Phosphatidylserine decarboxylase (n-C16:1) | H+ + phosphatidylserine (dihexadec-9-enoyl, n-C16:1) => CO2 + phosphatidylethanolamine (dihexadec-9enoyl, n-C16:1) | cytosol | 4.1.1.65 | DDES_RS02635 | -
glycerol-3-phosphate acyltransferase (C18:0) | Glycerol 3-phosphate + Octadecanoyl-ACP (n-C18:0ACP) => 1-octadecanoyl-sn-glycerol 3-phosphate + acyl carrier protein | cytosol | 2.3.1.15 | WP_012623756.1 or (DDES_RS08440 and DDES_RS00560) | -
stearoyl-1-acylglycerol-3-phosphate O-acyltransferase | 1-octadecanoyl-sn-glycerol 3-phosphate + Stearoyl-CoA (n-C18:0CoA) => CoA + 1,2-dioctadecanoyl-sn-glycerol 3-phosphate | cytosol | 2.3.1.51 | DDES_RS06130 | -
CDP-diacylglycerol synthetase (n-C18:0) | CTP + H+ + 1,2-dioctadecanoyl-sn-glycerol 3-phosphate => CDP-1,2-dioctadecanoylglycerol + Diphosphate | cytosol | 2.7.7.41 | WP_012624155.1 or DDES_RS02705 | -
Phosphatidylglycerol synthase (n-C18:0) | CDP-1,2-dioctadecanoylglycerol + Glycerol 3-phosphate => CMP + H+ + Phosphatidylglycerophosphate (dioctadecanoyl, n-C18:0) | cytosol | 2.7.8.5 | WP_012624821.1 or DDES_RS06260 | -
phosphatidylglycerol phosphate phosphatase (n-C18:0) | H2O + Phosphatidylglycerophosphate (dioctadecanoyl, n-C18:0) => Phosphatidylglycerol (dioctadecanoyl, n-C18:0) + phosphate | cytosol | 3.1.3.27 | DDES_RS02600 or WP_012624136.1 | -
Phosphatidylserine syntase (n-C18:0) | CDP-1,2-dioctadecanoylglycerol + L-serine => CMP + H+ + phosphatidylserine (dioctadecanoyl, n-C18:0) | cytosol | 2.7.8.8 | DDES_RS02640 or WP_012624142.1 | -
Phosphatidylserine decarboxylase (n-C18:0) | H+ + phosphatidylserine (dioctadecanoyl, n-C18:0) => CO2 + phosphatidylethanolamine (dioctadecanoyl, n-C18:0) | cytosol | 4.1.1.65 | DDES_RS02635 | -
1-octadecanoyl-sn-glycerol 3-phosphate O-acyltransferase (n-C18:0) | 1-octadecanoyl-sn-glycerol 3-phosphate + Octadecanoyl-ACP (n-C18:0ACP) => acyl carrier protein + 1,2-dioctadecanoyl-sn-glycerol 3-phosphate | cytosol | 2.3.1.51 | DDES_RS06130 | -
glycerol-3-phosphate acyltransferase (C18:1) | Glycerol 3-phosphate + cis-octadec-11-enoyl-[acyl-carrier protein] (n-C18:1) => 1-octadec-11-enoyl-sn-glycerol 3-phosphate + acyl carrier protein | cytosol | 2.3.1.15 | WP_012623756.1 or (DDES_RS00560 and DDES_RS08440) | -
1-octadec-7-enoyl-sn-glycerol 3-phosphate O-acyltransferase (n-C18:1) | 1-octadec-11-enoyl-sn-glycerol 3-phosphate + cis-octadec-11-enoyl-[acyl-carrier protein] (n-C18:1) => acyl carrier protein + 1,2-dioctadec-11-enoyl-sn-glycerol 3-phosphate | cytosol | 2.3.1.51 | DDES_RS06130 | -
CDP-diacylglycerol synthetase (n-C18:1) | CTP + H+ + 1,2-dioctadec-11-enoyl-sn-glycerol 3-phosphate => CDP-1,2-dioctadec-11-enoylglycerol + Diphosphate | cytosol | 2.7.7.41 | WP_012624155.1 or DDES_RS02705 | -
Phosphatidylglycerol synthase (n-C18:1) | CDP-1,2-dioctadec-11-enoylglycerol + Glycerol 3-phosphate => CMP + H+ + Phosphatidylglycerophosphate (dioctadec-11-enoyl, n-C18:1) | cytosol | 2.7.8.5 | WP_012624821.1 or DDES_RS06260 | -
phosphatidylglycerol phosphate phosphatase (n-C18:1) | H2O + Phosphatidylglycerophosphate (dioctadec-11-enoyl, n-C18:1) => Phosphatidylglycerol (dioctadec-11-enoyl, n-C18:1) + phosphate | cytosol | 3.1.3.27 | DDES_RS02600 or WP_012624136.1 | -
Phosphatidylserine syntase (n-C18:1) | CDP-1,2-dioctadec-11-enoylglycerol + L-serine => CMP + H+ + phosphatidylserine (dioctadec-11-enoyl, n-C18:1) | cytosol | 2.7.8.8 | DDES_RS02640 or WP_012624142.1 | -
Phosphatidylserine decarboxylase (n-C18:1) | H+ + phosphatidylserine (dioctadec-11-enoyl, n-C18:1) => CO2 + phosphatidylethanolamine (dioctadec-11-enoyl, n-C18:1) | cytosol | 4.1.1.65 | DDES_RS02635 | -
anteisopentadecanoyl-glycerol-3-phosphate O-acyltransferase | fa4coa,Anteiso-C15:0 CoA Anteisopentadecanoyl-CoA + Glycerol 3-phosphate + H+ => 1-anteisopentadecanoyl-sn-glycerol 3-phosphate (12-methyl-tetradecanoyl, anteiso-C15) + CoA | cytosol | 2.3.1.15 | WP_012623756.1 or (DDES_RS08440 and DDES_RS00560) | -
anteisopentadecanoyl-1-acylglycerol-3-phosphate O-acyltransferase | 1-anteisopentadecanoyl-sn-glycerol 3-phosphate (12-methyl-tetradecanoyl, anteiso-C15) + fa4coa,Anteiso-C15:0 CoA Anteisopentadecanoyl-CoA => CoA + H+ + 1,2-dianteisopentadecanoyl-sn-glycerol 3-phosphate (12-methyl-tetradecanoyl, anteiso-C15) | cytosol | 2.3.1.51 | DDES_RS06130 | -
anteisopentadecanoyl-phosphatidate cytidylyltransferase | CTP + H+ + 1,2-dianteisopentadecanoyl-sn-glycerol 3-phosphate (12-methyl-tetradecanoyl, anteiso-C15) => CDP-1,2-dianteisopentadecanoylglycerol (12-methyl-tetradecanoyl, anteiso-C15) + Diphosphate | cytosol | 2.7.7.41 | WP_012624155.1 or DDES_RS02705 | -
anteisopentadecanoyl-CDPdiacylglycerolsn-glycerol-3-phosphate 3-phosphatidyltransferase | CDP-1,2-dianteisopentadecanoylglycerol (12-methyl-tetradecanoyl, anteiso-C15) + Glycerol 3-phosphate => CMP + H+ + Phosphatidylglycerophosphate (12-methyl-tetradecanoyl, anteiso-C15) | cytosol | 2.7.8.5 | DDES_RS06260 or WP_012624821.1 | -
anteisopentadecanoyl-Phosphatidylglycerophosphate phosphohydrolase | H2O + Phosphatidylglycerophosphate (12-methyl-tetradecanoyl, anteiso-C15) => Phosphatidylglycerol (12-methyl-tetradecanoyl, anteiso-C15) + phosphate | cytosol | 3.1.3.27 | DDES_RS02600 or WP_012624136.1 | -
anteisopentadecanoyl-CDPdiacylglycerol-serine O-phosphatidyltransferase | CDP-1,2-dianteisopentadecanoylglycerol (12-methyl-tetradecanoyl, anteiso-C15) + L-serine => CMP + H+ + Phosphatidylserine (12-methyl-tetradecanoyl, anteiso-C15) | cytosol | 2.7.8.8 | DDES_RS02640 or WP_012624142.1 | -
anteisopentadecanoyl-phosphatidylserine decarboxylase | H+ + Phosphatidylserine (12-methyl-tetradecanoyl, anteiso-C15) => CO2 + Phosphatidylethanolamine (12-methyl-tetradecanoyl, anteiso-C15) | cytosol | 4.1.1.65 | DDES_RS02635 | -
anteisoheptadecanoyl-glycerol-3-phosphate O-acyltransferase | fa12coa,Anteiso-C17:0 CoA Anteisoheptadecanoyl-CoA + Glycerol 3-phosphate => 1-anteisoheptadecanoyl-sn-glycerol 3-phosphate (14-methyl-hexadecanoyl, anteiso-C17) + CoA | cytosol | 2.3.1.15 | WP_012623756.1 or (DDES_RS00560 and DDES_RS08440) | -
anteisoheptadecanoyl-1-acylglycerol-3-phosphate O-acyltransferase | 1-anteisoheptadecanoyl-sn-glycerol 3-phosphate (14-methyl-hexadecanoyl, anteiso-C17) + fa12coa,Anteiso-C17:0 CoA Anteisoheptadecanoyl-CoA => CoA + 1,2-dianteisoheptadecanoyl-sn-glycerol 3-phosphate (14-methyl-hexadecanoyl, anteiso-C17) | cytosol | 2.3.1.51 | DDES_RS06130 | -
anteisoheptadecanoyl-phosphatidate cytidylyltransferase | CTP + H+ + 1,2-dianteisoheptadecanoyl-sn-glycerol 3-phosphate (14-methyl-hexadecanoyl, anteiso-C17) => CDP-1,2-dianteisoheptadecanoylglycerol (14-methyl-hexadecanoyl, anteiso-C17) + Diphosphate | cytosol | 2.7.7.41 | DDES_RS02705 or WP_012624155.1 | -
anteisoheptadecanoyl-CDPdiacylglycerolsn-glycerol-3-phosphate 3-phosphatidyltransferase | CDP-1,2-dianteisoheptadecanoylglycerol (14-methyl-hexadecanoyl, anteiso-C17) + Glycerol 3-phosphate => CMP + H+ + Phosphatidylglycerophosphate (14-methyl-hexadecanoyl, anteiso-C17) | cytosol | 2.7.8.5 | DDES_RS06260 or WP_012624821.1 | -
anteisoheptadecanoyl-Phosphatidylglycerophosphate phosphohydrolase | H2O + Phosphatidylglycerophosphate (14-methyl-hexadecanoyl, anteiso-C17) => Phosphatidylglycerol (14-methyl-hexadecanoyl, anteiso-C17) + phosphate | cytosol | 3.1.3.27 | WP_012624136.1 or DDES_RS02600 | -
anteisoheptadecanoyl-CDPdiacylglycerol-serine O-phosphatidyltransferase | CDP-1,2-dianteisoheptadecanoylglycerol (14-methyl-hexadecanoyl, anteiso-C17) + L-serine => CMP + H+ + Phosphatidylserine (14-methyl-hexadecanoyl, anteiso-C17) | cytosol | 2.7.8.8 | DDES_RS02640 or WP_012624142.1 | -
anteisoheptadecanoyl-phosphatidylserine decarboxylase | H+ + Phosphatidylserine (14-methyl-hexadecanoyl, anteiso-C17) => CO2 + Phosphatidylethanolamine (14-methyl-hexadecanoyl, anteiso-C17) | cytosol | 4.1.1.65 | DDES_RS02635 | -
isotetradecanoyl-glycerol-3-phosphate O-acyltransferase | Glycerol 3-phosphate + H+ + fa1coa,Iso-C14:0 CoA Isotetradecanoyl-CoA => 1-isotetradecanoyl-sn-glycerol 3-phosphate (12-methyl-tridecanoyl, iso-C14) + CoA | cytosol | 2.3.1.15 | WP_012623756.1 or (DDES_RS00560 and DDES_RS08440) | -
isotetradecanoyl-1-acylglycerol-3-phosphate O-acyltransferase | 1-isotetradecanoyl-sn-glycerol 3-phosphate (12-methyl-tridecanoyl, iso-C14) + fa1coa,Iso-C14:0 CoA Isotetradecanoyl-CoA => CoA + H+ + 1,2-diisotetradecanoyl-sn-glycerol 3-phosphate (12-methyl-tridecanoyl, iso-C14) | cytosol | 2.3.1.51 | DDES_RS06130 | -
isotetradecanoyl-phosphatidate cytidylyltransferase | CTP + H+ + 1,2-diisotetradecanoyl-sn-glycerol 3-phosphate (12-methyl-tridecanoyl, iso-C14) => CDP-1,2-diisotetradecanoylglycerol (12-methyl-tridecanoyl, iso-C14) + Diphosphate | cytosol | 2.7.7.41 | DDES_RS02705 or WP_012624155.1 | -
isotetradecanoyl-CDPdiacylglycerolsn-glycerol-3-phosphate 3-phosphatidyltransferase | CDP-1,2-diisotetradecanoylglycerol (12-methyl-tridecanoyl, iso-C14) + Glycerol 3-phosphate => CMP + H+ + Phosphatidylglycerophosphate (12-methyltridecanoyl, iso-C14) | cytosol | 2.7.8.5 | DDES_RS06260 or WP_012624821.1 | -
isotetradecanoyl-Phosphatidylglycerophosphate phosphohydrolase | H2O + Phosphatidylglycerophosphate (12-methyltridecanoyl, iso-C14) => Phosphatidylglycerol (12-methyltridecanoyl, iso-C14) + phosphate | cytosol | 3.1.3.27 | DDES_RS02600 or WP_012624136.1 | -
isotetradecanoyl-CDPdiacylglycerol-serine O-phosphatidyltransferase | CDP-1,2-diisotetradecanoylglycerol (12-methyl-tridecanoyl, iso-C14) + L-serine => CMP + H+ + Phosphatidylserine (12-methyl-tridecanoyl, iso-C14) | cytosol | 2.7.8.8 | DDES_RS02640 or WP_012624142.1 | -
isotetradecanoyl-phosphatidylserine decarboxylase | H+ + Phosphatidylserine (12-methyl-tridecanoyl, iso-C14) => CO2 + Phosphatidylethanolamine (12-methyl-tridecanoyl, iso-C14) | cytosol | 4.1.1.65 | DDES_RS02635 | -
isopentadecanoyl-glycerol-3-phosphate O-acyltransferase | Glycerol 3-phosphate + H+ + fa3coa,Iso-C15:0 CoA Isopentadecanoyl-CoA => 1-isopentadecanoyl-sn-glycerol 3-phosphate (13-methyl-tetradecanoyl, iso-C15) + CoA | cytosol | 2.3.1.15 | WP_012623756.1 or (DDES_RS00560 and DDES_RS08440) | -
isopentadecanoyl-1-acylglycerol-3-phosphate O-acyltransferase | 1-isopentadecanoyl-sn-glycerol 3-phosphate (13-methyl-tetradecanoyl, iso-C15) + fa3coa,Iso-C15:0 CoA Isopentadecanoyl-CoA => CoA + H+ + 1,2-diisopentadecanoyl-sn-glycerol 3-phosphate (13-methyl-tetradecanoyl, iso-C15) | cytosol | 2.3.1.51 | DDES_RS06130 | -
isopentadecanoyl-phosphatidate cytidylyltransferase | CTP + H+ + 1,2-diisopentadecanoyl-sn-glycerol 3-phosphate (13-methyl-tetradecanoyl, iso-C15) => CDP-1,2-diisopentadecanoylglycerol (13-methyl-tetradecanoyl, iso-C15) + Diphosphate | cytosol | 2.7.7.41 | WP_012624155.1 or DDES_RS02705 | -
isopentadecanoyl-CDPdiacylglycerolsn-glycerol-3-phosphate 3-phosphatidyltransferase | CDP-1,2-diisopentadecanoylglycerol (13-methyl-tetradecanoyl, iso-C15) + Glycerol 3-phosphate => CMP + H+ + Phosphatidylglycerophosphate (13-methyltetradecanoyl, iso-C15) | cytosol | 2.7.8.5 | WP_012624821.1 or DDES_RS06260 | -
isopentadecanoyl-Phosphatidylglycerophosphate phosphohydrolase | H2O + Phosphatidylglycerophosphate (13-methyltetradecanoyl, iso-C15) => Phosphatidylglycerol (13-methyltetradecanoyl, iso-C15) + phosphate | cytosol | 3.1.3.27 | DDES_RS02600 or WP_012624136.1 | -
isopentadecanoyl-CDPdiacylglycerol-serine O-phosphatidyltransferase | CDP-1,2-diisopentadecanoylglycerol (13-methyl-tetradecanoyl, iso-C15) + L-serine => CMP + H+ + Phosphatidylserine (13-methyl-tetradecanoyl, iso-C15) | cytosol | 2.7.8.8 | WP_012624142.1 or DDES_RS02640 | -
isopentadecanoyl-phosphatidylserine decarboxylase | H+ + Phosphatidylserine (13-methyl-tetradecanoyl, iso-C15) => CO2 + Phosphatidylethanolamine (13-methyl-tetradecanoyl, iso-C15) | cytosol | 4.1.1.65 | DDES_RS02635 | -
isohexadecanoyl-glycerol-3-phosphate O-acyltransferase | Glycerol 3-phosphate + H+ + fa6coa,Iso-C16:0 CoA Isohexadecanoyl-CoA => 1-isohexadecanoyl-sn-glycerol 3-phosphate (14-methyl-pentadecanoyl, iso-C16) + CoA | cytosol | 2.3.1.15 | WP_012623756.1 or (DDES_RS08440 and DDES_RS00560) | -
isohexadecanoyl-1-acylglycerol-3-phosphate O-acyltransferase | 1-isohexadecanoyl-sn-glycerol 3-phosphate (14-methyl-pentadecanoyl, iso-C16) + fa6coa,Iso-C16:0 CoA Isohexadecanoyl-CoA => CoA + H+ + 1,2-diisohexadecanoyl-sn-glycerol 3-phosphate (14-methyl-pentadecanoyl, iso-C16) | cytosol | 2.3.1.51 | DDES_RS06130 | -
isohexadecanoyl-phosphatidate cytidylyltransferase | CTP + H+ + 1,2-diisohexadecanoyl-sn-glycerol 3-phosphate (14-methyl-pentadecanoyl, iso-C16) => CDP-1,2-diisohexadecanoylglycerol (14-methyl-pentadecanoyl, iso-C16) + Diphosphate | cytosol | 2.7.7.41 | WP_012624155.1 or DDES_RS02705 | -
isohexadecanoyl-CDPdiacylglycerolsn-glycerol-3-phosphate 3-phosphatidyltransferase | CDP-1,2-diisohexadecanoylglycerol (14-methyl-pentadecanoyl, iso-C16) + Glycerol 3-phosphate => CMP + H+ + Phosphatidylglycerophosphate (14-methylpentadecanoyl, iso-C16) | cytosol | 2.7.8.5 | DDES_RS06260 or WP_012624821.1 | -
isohexadecanoyl-Phosphatidylglycerophosphate phosphohydrolase | H2O + Phosphatidylglycerophosphate (14-methylpentadecanoyl, iso-C16) => Phosphatidylglycerol (14-methylpentadecanoyl, iso-C16) + phosphate | cytosol | 3.1.3.27 | WP_012624136.1 or DDES_RS02600 | -
isohexadecanoyl-CDPdiacylglycerol-serine O-phosphatidyltransferase | CDP-1,2-diisohexadecanoylglycerol (14-methyl-pentadecanoyl, iso-C16) + L-serine => CMP + H+ + Phosphatidylserine (14-methyl-pentadecanoyl, iso-C16) | cytosol | 2.7.8.8 | WP_012624142.1 or DDES_RS02640 | -
isohexadecanoyl-phosphatidylserine decarboxylase | H+ + Phosphatidylserine (14-methyl-pentadecanoyl, iso-C16) => CO2 + Phosphatidylethanolamine (14-methyl-pentadecanoyl, iso-C16) | cytosol | 4.1.1.65 | DDES_RS02635 | -
isoheptadecanoyl-glycerol-3-phosphate O-acyltransferase | Glycerol 3-phosphate + fa11coa, Iso-C17:0 CoA Isoheptadecanoyl-CoA => 1-isoheptadecanoyl-sn-glycerol 3-phosphate (15-methyl-hexadecanoyl, iso-C17) + CoA | cytosol | 2.3.1.15 | WP_012623756.1 or (DDES_RS00560 and DDES_RS08440) | -
isoheptadecanoyl-1-acylglycerol-3-phosphate O-acyltransferase | 1-isoheptadecanoyl-sn-glycerol 3-phosphate (15-methyl-hexadecanoyl, iso-C17) + fa11coa, Iso-C17:0 CoA Isoheptadecanoyl-CoA => CoA + 1,2-diisoheptadecanoyl-sn-glycerol 3-phosphate (15-methyl-hexadecanoyl, iso-C17) | cytosol | 2.3.1.51 | DDES_RS06130 | -
isoheptadecanoyl-phosphatidate cytidylyltransferase | CTP + H+ + 1,2-diisoheptadecanoyl-sn-glycerol 3-phosphate (15-methyl-hexadecanoyl, iso-C17) => CDP-1,2-diisoheptadecanoylglycerol (15-methyl-hexadecanoyl, iso-C17) + Diphosphate | cytosol | 2.7.7.41 | WP_012624155.1 or DDES_RS02705 | -
isoheptadecanoyl-CDPdiacylglycerolsn-glycerol-3-phosphate 3-phosphatidyltransferase | CDP-1,2-diisoheptadecanoylglycerol (15-methyl-hexadecanoyl, iso-C17) + Glycerol 3-phosphate => CMP + H+ + Phosphatidylglycerophosphate (15-methyl-hexadecanoyl, iso-C17) | cytosol | 2.7.8.5 | WP_012624821.1 or DDES_RS06260 | -
isoheptadecanoyl-Phosphatidylglycerophosphate phosphohydrolase | H2O + Phosphatidylglycerophosphate (15-methyl-hexadecanoyl, iso-C17) => Phosphatidylglycerol (15-methyl-hexadecanoyl, iso-C17) + phosphate | cytosol | 3.1.3.27 | DDES_RS02600 or WP_012624136.1 | -
isoheptadecanoyl-CDPdiacylglycerol-serine O-phosphatidyltransferase | CDP-1,2-diisoheptadecanoylglycerol (15-methyl-hexadecanoyl, iso-C17) + L-serine => CMP + H+ + Phosphatidylserine (15-methyl-hexadecanoyl, iso-C17) | cytosol | 2.7.8.8 | WP_012624142.1 or DDES_RS02640 | -
isoheptadecanoyl-phosphatidylserine decarboxylase | H+ + Phosphatidylserine (15-methyl-hexadecanoyl, iso-C17) => CO2 + Phosphatidylethanolamine (15-methyl-hexadecanoyl, iso-C17) | cytosol | 4.1.1.65 | DDES_RS02635 | -
Glycerol-3-Phosphate Dehydrogenase (NAD) | Glycerol 3-phosphate + NAD+ <=> Dihydroxyacetone phosphate + H+ + NADH | cytosol | 1.1.1.94 | DDES_RS09880 or DDES_RS09880 | -
Alkaline Phosphatase | Dihydroxyacetone phosphate + H2O => glycerone + phosphate | cytosol | 3.1.3.1 | DDES_RS01450 | -
Acyl-CoA:glycerone-phosphate O-acyltransferase | Acyl coenzyme A + Dihydroxyacetone phosphate <=> 1-acylglycerone 3-phosphate(2-) + CoA + H+ | cytosol | - | DDES_RS05685 or WP_012624709.1 | -
glycerol-3-phosphate dehydrogenase (NADP) | Glycerol 3-phosphate + NADP+ => Dihydroxyacetone phosphate + H+ + NADPH | cytosol | 1.1.1.94 | DDES_RS09880 or DDES_RS09880 | -
glycerol-3-phosphate dehydrogenase (ubiquinone-8) | Glycerol 3-phosphate + Ubiquinone-8 => Dihydroxyacetone phosphate + Ubiquinol-8 | cytosol | 1.1.99.5 | DDES_RS07980 and (WP_012625146.1 or DDES_RS07975) | -
glycerol-3-phosphate dehydrogenase (menaquinone-8) | Glycerol 3-phosphate + Menaquinone 8 => Dihydroxyacetone phosphate + Menaquinol 8 | cytosol | 1.1.99.5 | (DDES_RS07975 or WP_012625146.1) and DDES_RS07980 | -
glycerol-3-phosphate dehydrogenase (demethylmenaquinone-8) | 2-Demethylmenaquinone 8 + Glycerol 3-phosphate => 2-Demethylmenaquinol 8 + Dihydroxyacetone phosphate | cytosol | 1.1.99.5 | (DDES_RS07975 or WP_012625146.1) and DDES_RS07980 | -
glycerol 3 phosphate dehydrogenase FAD irreversible | FAD + Glycerol 3-phosphate => Dihydroxyacetone phosphate + FADH2 | cytosol | - | (WP_012625146.1 or DDES_RS07975) or DDES_RS07980 | -
Phosphatidylserine syntase (n-C14:0) | CDP-1,2-ditetradecanoylglycerol + L-serine => CMP + H+ + phosphatidylserine (ditetradecanoyl, n-C14:0) | cytosol | 2.7.8.8 | WP_012624142.1 or DDES_RS02640 | -
Phosphatidylserine decarboxylase (n-C14:0) | H+ + phosphatidylserine (ditetradecanoyl, n-C14:0) => CO2 + phosphatidylethanolamine (ditetradecanoyl, n-C14:0) | cytosol | 4.1.1.65 | DDES_RS02635 | -
N-Acyl-L-amino-acid amidohydrolase | N-Acyl-L-amino acid + H2O <=> R total + H+ + L-2-Amino acid | cytosol | - | DDES_RS10170 | -
6-carboxyhexanoate-CoA ligase | ATP + CoA + Pimelate => AMP + Pimeloyl-CoA + Diphosphate | cytosol | 6.2.1.14 | - | -
Choline Phosphate Cytididyltransferase | choline phosphate(1-) + CTP + H+ => CDPcholine + Diphosphate | cytosol | 2.7.7.15 | WP_041724160.1 | -
CDPcholine:1-alkenyl-2-acylglycerol cholinephosphotransferase | 1-Alkenyl-2-acylglycerol + CDPcholine <=> Choline plasmalogen + CMP + H+ | cytosol | - | WP_015939259.1 | -
Choline dehydrogenase (NADP) | Choline + NADP+ <=> betaine aldehyde + H+ + NADPH | cytosol | - | WP_012625563.1 or WP_015939218.1 or DDES_RS07200 or WP_012625671.1 or WP_012624995.1 or DDES_RS10225 or DDES_RS10800 | -
Choline-Phosphate Cytidylyltransferase | CTP + H+ + N-Trimethyl-2-aminoethylphosphonate => CMP-N-trimethyl-2-aminoethylphosphonate + Diphosphate | cytosol | 2.7.7.15 | WP_041724160.1 | -
diacylglycerol kinase (n-C12:0) | 1,2-Diacyl-sn-glycerol (didodecanoyl, n-C12:0) + ATP => ADP + H+ + 1,2-didodecanoyl-sn-glycerol 3-phosphate | cytosol | 2.7.1.107 | DDES_RS04045 or WP_012624403.1 | -
diacylglycerol kinase (n-C14:0) | 1,2-Diacyl-sn-glycerol (ditetradecanoyl, n-C14:0) + ATP => ADP + H+ + 1,2-ditetradecanoyl-sn-glycerol 3-phosphate | cytosol | 2.7.1.107 | WP_012624403.1 or DDES_RS04045 | -
diacylglycerol kinase (n-C14:1) | 1,2-Diacyl-sn-glycerol (ditetradec-7-enoyl, n-C14:1) + ATP => ADP + H+ + 1,2-ditetradec-7-enoyl-sn-glycerol 3-phosphate | cytosol | 2.7.1.107 | DDES_RS04045 or WP_012624403.1 | -
diacylglycerol kinase (n-C16:0) | 1,2-Diacyl-sn-glycerol (dihexadecanoyl, n-C16:0) + ATP => ADP + H+ + 1,2-dihexadecanoyl-sn-glycerol 3-phosphate | cytosol | 2.7.1.107 | DDES_RS04045 or WP_012624403.1 | -
diacylglycerol kinase (n-C16:1) | 1,2-Diacyl-sn-glycerol (dihexadec-9-enoyl, n-C16:1) + ATP => ADP + H+ + 1,2-dihexadec-9-enoyl-sn-glycerol 3-phosphate | cytosol | 2.7.1.107 | WP_012624403.1 or DDES_RS04045 | -
diacylglycerol kinase (n-C18:0) | 1,2-Diacyl-sn-glycerol (dioctadecanoyl, n-C18:0) + ATP => ADP + H+ + 1,2-dioctadecanoyl-sn-glycerol 3-phosphate | cytosol | 2.7.1.107 | WP_012624403.1 or DDES_RS04045 | -
diacylglycerol kinase (n-C18:1) | 1,2-Diacyl-sn-glycerol (dioctadec-11-enoyl, n-C18:1) + ATP => ADP + H+ + 1,2-dioctadec-11-enoyl-sn-glycerol 3-phosphate | cytosol | 2.7.1.107 | WP_012624403.1 or DDES_RS04045 | -
Ethanolamine-Phosphate Cytidylyltransferase | (2-Aminoethyl)phosphonate + CTP + H+ => CMP-2-aminoethylphosphonate + Diphosphate | cytosol | 2.7.7.14 | DDES_RS02300 | -
Phosphatidylcholine:Sterol O-Acyltransferase | cholesterol + Phosphatidylcholine => lysophosphatidylcholine + cholesterol ester | cytosol | 2.3.1.43 | DDES_RS02215 or WP_012625679.1 or WP_012624065.1 | -
Lysolecithin 2,3-acylmutase | 2-Acyl-Sn-Glycero-3-Phosphocholine <=> lysophosphatidylcholine | cytosol | - | DDES_RS09010 or WP_012625335.1 | -
anteisoheptadecanoyl-Diacylglycerol kinase | 1,2-Dianteisoheptadecanoyl-sn-glycerol + ATP => ADP + H+ + 1,2-dianteisoheptadecanoyl-sn-glycerol 3-phosphate (14-methyl-hexadecanoyl, anteiso-C17) | cytosol | 2.7.1.107 | WP_012624403.1 or DDES_RS04045 | -
anteisopentadecanoyl-Diacylglycerol kinase | 1,2-Dianteisopentadecanoyl-sn-glycerol + ATP => ADP + H+ + 1,2-dianteisopentadecanoyl-sn-glycerol 3-phosphate (12-methyl-tetradecanoyl, anteiso-C15) | cytosol | 2.7.1.107 | DDES_RS04045 or WP_012624403.1 | -
isoheptadecanoyl-Diacylglycerol kinase | 1,2-Diisoheptadecanoyl-sn-glycerol + ATP => ADP + H+ + 1,2-diisoheptadecanoyl-sn-glycerol 3-phosphate (15-methyl-hexadecanoyl, iso-C17) | cytosol | 2.7.1.107 | DDES_RS04045 or WP_012624403.1 | -
isohexadecanoyl-Diacylglycerol kinase | 1,2-Diisohexadecanoyl-sn-glycerol + ATP => ADP + H+ + 1,2-diisohexadecanoyl-sn-glycerol 3-phosphate (14-methyl-pentadecanoyl, iso-C16) | cytosol | 2.7.1.107 | WP_012624403.1 or DDES_RS04045 | -
isopentadecanoyl-Diacylglycerol kinase | 1,2-Diisopentadecanoyl-sn-glycerol + ATP => ADP + H+ + 1,2-diisopentadecanoyl-sn-glycerol 3-phosphate (13-methyl-tetradecanoyl, iso-C15) | cytosol | 2.7.1.107 | DDES_RS04045 or WP_012624403.1 | -
isotetradecanoyl-Diacylglycerol kinase | 1,2-Diisotetradecanoyl-sn-glycerol + ATP => ADP + H+ + 1,2-diisotetradecanoyl-sn-glycerol 3-phosphate (12-methyl-tridecanoyl, iso-C14) | cytosol | 2.7.1.107 | WP_012624403.1 or DDES_RS04045 | -
CTP:N-methylethanolamine-phosphate cytidylyltransferase | N-methylethanolaminium phosphate(1-) + CTP + H+ <=> CDP-N-methylethanolamine + Diphosphate | cytosol | - | DDES_RS06560 | -
Serine-phosphoethanolamine ethanolaminephosphohydrolase | H2O + Serine phosphoethanolamine <=> O-phosphonatoethanaminium(1-) + H+ + L-serine | cytosol | - | DDES_RS09375 | -
Phosphoethanolamine Cytidyltransferase | CTP + O-phosphonatoethanaminium(1-) + H+ => CDP-ethanolamine(1-) + Diphosphate | cytosol | 2.7.7.14 | DDES_RS02300 | -
Alkyl Acylglycerol Phosphoethanolamine Transferase | 1-alkyl 2-acylglycerol + CDP-ethanolamine(1-) + H+ => 1-alkyl 2-acylglycerol 3-phosphoethanolamine + CMP + H2O | cytosol | - | DDES_RS05845 or WP_012624740.1 | -

Subsystem: Glycerophospholipid metabolism